# Cardiolipin Biosynthesis CL(20:5(5Z,8Z,11Z,14Z,17Z)/18:0/20:5(5Z,8Z,11Z,14Z,17Z)/22:5(4Z,7Z,10Z,13Z,16Z)) (SMP0319177)

Organism: Mus musculus
Category: Metabolite Pathway / Metabolic

## Description
Cardiolipin (CL) is an important component of the inner mitochondrial membrane where it constitutes about 20% of the total lipid composition. It is essential for the optimal function of numerous enzymes that are involved in mitochondrial energy metabolism (Wikipedia). Cardiolipin biosynthesis occurs mainly in the mitochondria, but there also exists an alternative synthesis route for CDP-diacylglycerol that takes place in the endoplasmic reticulum. This second route may supplement this pathway. All membrane-localized enzymes are coloured dark green in the image. First, dihydroxyacetone phosphate (or glycerone phosphate) from glycolysis is used by the cytosolic enzyme glycerol-3-phosphate dehydrogenase [NAD(+)] to synthesize sn-glycerol 3-phosphate. Second, the mitochondrial outer membrane enzyme glycerol-3-phosphate acyltransferase esterifies an acyl-group to the sn-1 position of sn-glycerol 3-phosphate to form 1-acyl-sn-glycerol 3-phosphate (lysophosphatidic acid or LPA). Third, the enzyme 1-acyl-sn-glycerol-3-phosphate acyltransferase converts LPA into phosphatidic acid (PA or 1,2-diacyl-sn-glycerol 3-phosphate) by esterifying an acyl-group to the sn-2 position of the glycerol backbone. PA is then transferred to the inner mitochondrial membrane to continue cardiolipin synthesis. Fourth, magnesium-dependent phosphatidate cytidylyltransferase catalyzes the conversion of PA into CDP-diacylglycerol. Fifth, CDP-diacylglycerol--glycerol-3-phosphate 3-phosphatidyltransferase synthesizes phosphatidylglycerophosphate (PGP). Sixth, phosphatidylglycerophosphatase and protein-tyrosine phosphatase dephosphorylates PGP to form phosphatidylglycerol (PG). Last, cardiolipin synthase catalyzes the synthesis of cardiolipin by transferring a phosphatidyl group from a second CDP-diacylglycerol to PG. It requires a divalent metal cation cofactor.

## Reactions among these elements
1. Dihydroxyacetone phosphate + NADH => Glycerol 3-phosphate + NAD; catalyst: Glycerol-3-phosphate dehydrogenase [NAD(+)], cytoplasmic (Gpd1)
2. Eicosapentaenoyl-CoA + Glycerol 3-phosphate => Coenzyme A + LysoPA(20:5(5Z,8Z,11Z,14Z,17Z)/0:0); catalyst: Glycerol-3-phosphate acyltransferase (Gpam)

## Proteins
Glycerol-3-phosphate dehydrogenase [NAD(+)], cytoplasmic (Gpd1, P13707); Glycerol-3-phosphate dehydrogenase [NAD(+)], cytoplasmic (Gpd1, Q5DTS5); 1-Acyl-sn-glycerol-3-phosphate acyltransferase epsilon (Agpat5, Q9D1E8); 1-acyl-sn-glycerol-3-phosphate acyltransferase epsilon (Agpat5, Q8CGN6); Phosphatidate cytidylyltransferase 2 (Cds2, Q99L43); Phosphatidate cytidylyltransferase 2 (Cds2, Q6NSU1); CDP-diacylglycerol--glycerol-3-phosphate 3-phosphatidyltransferase, mitochondrial (Pgs1, Q8BHF7); CDP-diacylglycerol--glycerol-3-phosphate 3-phosphatidyltransferase, mitochondrial (Pgs1, Q8R4R7); Phosphatidylglycerophosphatase and protein-tyrosine phosphatase 1 (Ptpmt1, Q66GT5); Phosphatidylglycerophosphatase and protein-tyrosine phosphatase 1 (Ptpmt1, Q9D622); Glycerol-3-phosphate acyltransferase; Cardiolipin synthase

## Genes in the diagram
Gpam, Crls1

## Metabolites
Coenzyme A; Cytidine monophosphate; Cytidine triphosphate; Dihydroxyacetone phosphate; Eicosapentaenoyl-CoA; Glycerol 3-phosphate; Hydrogen Ion; LysoPA(20:5(5Z,8Z,11Z,14Z,17Z)/0:0); NAD; NADH; PA(20:5(5Z,8Z,11Z,14Z,17Z)/18:0); PG(16:0/16:0); Phosphate; Pyrophosphate; Stearoyl-CoA; Water

## References
PMID 3027100, PMID 3755721, PMID 3015943, PMID 1721057, PMID 16682971, PMID 16141072